Histidine metabolism in Dehalobacter restrictus
Subsystem of Dehalobacter restrictus SAD (LMSE/Dehalobacter_modelling), a genome-scale metabolic model of Dehalobacter restrictus. It holds 12 reactions.
The model file names no subsystems; reactions are grouped by the subsystem or pathway that their identifiers have in BiGG, VMH, KEGG or MetaCyc, so a group may be only a fragment of its pathway.

1. ATPD-ribose-5-phosphate pyrophosphotransferase (PRPPS), EC 2.7.6.1
   ATP + ribose-5-phosphate <=> AMP + H+ + PRPP  (cytosol)
   MetaNetX MNXR103215

2. 1-(5-Phospho-D-ribosyl)-ATPpyrophosphate phosphoribosyl-transferase (ATPPRT), EC 2.4.2.17
   ATP + PRPP => PPi + Phosphoribosyl-ATP  (cytosol)
   Rhea 18476, 18475; KEGG R01071; MetaNetX MNXR96132

3. Phosphoribosyl-ATP pyrophosphohydrolase (PRATPP), EC 3.6.1.31
   H2O + Phosphoribosyl-ATP => H+ + PPi + Phosphoribosyl-AMP  (cytosol)
   Rhea 22829, 22828; KEGG R04035; MetaNetX MNXR103155

4. 1-(5-phospho-D-ribosyl)-AMP 1,6-hydrolase (PRAMPC), EC 3.5.4.19
   H2O + Phosphoribosyl-AMP <=> phosphoribosylformiminoaicar-phosphate  (cytosol)
   Rhea 20049, 20050; KEGG R04037; MetaNetX MNXR103154

5. N-(5'-Phospho-D-ribosylformimino)-5-amino-1- (PRMICI), EC 5.3.1.16
   phosphoribosylformiminoaicar-phosphate <=> phosphoribulosylformimino-AICAR-phosphate  (cytosol)
   Rhea 15471, 15472; KEGG R04640; MetaNetX MNXR103169

6. Imidazole-glycerol-3-phosphate synthase (IG3PS), EC 4.1.3.-, 2.4.2.-
   L-Glutamine + phosphoribulosylformimino-AICAR-phosphate => AICAR + D-erythro-imidazol-glycerol-phosphate + L-Glutamate + H+  (cytosol)
   Rhea 24796, 24794; KEGG R04558; MetaNetX MNXR100811

7. D-erythro-1-(Imidazol-4-yl)glycerol 3-phosphate hydro-lyase (IGPDH), EC 4.2.1.19
   D-erythro-imidazol-glycerol-phosphate => H2O + imidazole acetol-phosphate  (cytosol)
   Rhea 11041, 11043; KEGG R03457; MetaNetX MNXR100813

8. 5-Amino-2-oxopentanoate2-oxoglutarate aminotransferase (HSTPT), EC 2.6.1.9
   2-Oxoglutarate + L-histidinol-phosphate <=> L-Glutamate + imidazole acetol-phosphate  (cytosol)
   Rhea 23747, 23745; KEGG R03243; MetaNetX MNXR95852

9. L-Histidinol-phosphate phosphohydrolase (HISTP), EC 3.1.3.15
   H2O + L-histidinol-phosphate => L-Histidinol + Phosphate  (cytosol)
   Rhea 14466, 14467; KEGG R03013; MetaNetX MNXR100642

10. L-Histidinol:NAD+ oxidoreductase (rxn02159), EC 1.1.1.23
   L-Histidinol + NAD <=> H+ + L-Histidinal + NADH  (cytosol)

11. L-Histidinal:NAD+ oxidoreductase (rxn00863), EC 1.1.1.23
   H2O + L-Histidinal + NAD => 2 H+ + L-Histidine + NADH  (cytosol)

12. Imidazole acetaldehydeNAD+ oxidoreductase (IMACTD), EC 1.2.1.3
   H2O + Imidazole acetaldehyde + NAD => 2 H+ + 4-Imidazoleacetate + NADH  (cytosol)